One subsystem of ModelinRefCondition_3mop_c (bgoli/cbmpy-dev), a genome-scale metabolic model of an organism or community that the file does not name: 3 reactions.
The model file names no subsystems; reactions are grouped by the subsystem or pathway that their identifiers have in BiGG, VMH, KEGG or MetaCyc, so a group may be only a fragment of its pathway.

1. beta-ketoacyl-ACP synthase, EC 2.3.1.-, 2.3.1.179, 2.3.1.180
   H+ + Malonyl-[acyl-carrier protein] + Acetyl-ACP -> CO2 + Acetoacetyl-ACP + acyl carrier protein  (cytosol)

2. Malonyl-CoA-ACP transacylase, EC 2.3.1.-, 2.3.1.0, 2.3.1.39
   acyl carrier protein + Malonyl-CoA <-> Malonyl-[acyl-carrier protein] + Coenzyme A  (cytosol)

3. beta-ketoacyl-ACP synthase (2), EC 2.3.1.180
   H+ + Malonyl-[acyl-carrier protein] + Acetyl-CoA -> CO2 + Acetoacetyl-ACP + Coenzyme A  (cytosol)

Subsystem: Membrane Lipid Metabolism